Ascorbate and aldarate metabolism in Bifidobacterium adolescentis (strain ATCC 15703 / DSM 20083 / NCTC 11814 / E194a)
Subsystem of Path2Models BMID000000141981, a genome-scale metabolic model of Bifidobacterium adolescentis (strain ATCC 15703 / DSM 20083 / NCTC 11814 / E194a). It holds 1 reaction and 2 genes.
The model assigns no subsystems; reactions are grouped by the KEGG pathway of their KEGG reaction, so a group may be only a fragment of its pathway. Arrows are two-way because the pipeline did not curate directions.

- D-xylulose 5-phosphate(2-) ⇌ L-ribulose 5-phosphate(2-) in the intracellular. L-ribulose-5-phosphate 4-epimerase (EC 5.1.3.4), encoded by BAD_RS07445 or MetaCyc_GHPT_1467_MONOMER.